A KEGG organism pathway
Organism: Pedobacter sp. FW305-3-2-15-E-R2A2 (Prokaryotes > Bacteria > Bacteroidota > Pedobacter)
Projected from a reference pathway through KEGG orthologs, so not all of it need apply to this organism.
Only part of this genome's gene assignments is listed here.

## Reactions
- 3-Hydroxyanthranilate => Cinnavalininate. 2 3-Hydroxyanthranilate + 4 Oxygen <=> Cinnavalininate + 2 Superoxide + 2 Hydrogen peroxide + 2 H+ (R02670, EC 1.11.1.21). Catalysed by catalase-peroxidase: katG (AAFF35_13105).
- 2-Oxoadipate => Glutaryl-CoA. 2-Oxoadipate + CoA + NAD+ <=> Glutaryl-CoA + CO2 + NADH + H+ (R01933, EC 1.2.1.-). Catalysed by dihydrolipoyl dehydrogenase: lpdA (AAFF35_00950), lpdA (AAFF35_06250); 2-oxoglutarate dehydrogenase E2 component (dihydrolipoamide succinyltransferase): odhB (AAFF35_00930).
- Acetoacetyl-CoA => Acetyl-CoA. 2 Acetyl-CoA <=> CoA + Acetoacetyl-CoA (R00238, EC 2.3.1.9). Catalysed by acetyl-CoA C-acetyltransferase: AAFF35_07980.

This pathway is Tryptophan metabolism - Pedobacter sp. FW305-3-2-15-E-R2A2.
KEGG pathway pedf00380
Class: Metabolism > Amino acid metabolism
